Aminosugar metabolism in Pediococcus acidilactici DSM 20284
Subsystem of AGORA2 Pediococcus acidilactici DSM 20284, a genome-scale metabolic model of Pediococcus acidilactici DSM 20284, version 2.01. It holds 13 reactions and 17 genes.
Reactions are grouped by the subsystem they have in other AGORA2 strains.

1. N-Acetylneuraminate lyase (ACNML), EC 4.1.3.3
   N-acetylneuraminate -> N-acetyl-D-mannosamine + Pyruvate  (cytoplasm)
   Genes: 862514.3.peg.1580 or 862514.3.peg.34
   Rhea 23299; KEGG R01811; MetaNetX MNXR95296

2. N-Acetyl-D-Mannosamine Kinase (AMANK), EC 2.7.1.60
   N-acetyl-D-mannosamine + ATP -> N-acetyl-D-mannosamine 6-phosphate(2-) + ADP + H+  (cytoplasm)
   Genes: 862514.3.peg.31 or 862514.3.peg.77
   Rhea 25256; KEGG R02705; MetaNetX MNXR95805

3. N-acetylmannosamine 6-phosphate epimerase (AMANAPEr), EC 5.1.3.9
   N-acetyl-D-mannosamine 6-phosphate(2-) <-> N-acetyl-D-glucosamine 6-phosphate(2-)  (cytoplasm)
   Genes: 862514.3.peg.30
   MetaNetX MNXR81674

4. N-Acetylglucosamine-6-Phosphate Deacetylase (AGDC), EC 3.5.1.25
   N-acetyl-D-glucosamine 6-phosphate(2-) + H2O -> Acetate + D-Glucosamine 6-phosphate  (cytoplasm)
   Genes: 862514.3.peg.1196 or 862514.3.peg.965
   Rhea 22939; KEGG R02059; MetaNetX MNXR95528

5. Glucosamine-6-Phosphate Deaminase (G6PDA), EC 3.5.99.6
   D-Glucosamine 6-phosphate + H2O -> D-Fructose 6-phosphate + Ammonium  (cytoplasm)
   Genes: 862514.3.peg.1780
   Rhea 12175; KEGG R00765; MetaNetX MNXR99905

6. Glutamine-Fructose-6-Phosphate Transaminase (GF6PTA), EC 2.6.1.16
   D-Fructose 6-phosphate + L-glutamine -> D-Glucosamine 6-phosphate + L-glutamate  (cytoplasm)
   Genes: 862514.3.1632.peg
   MetaNetX MNXR100107

7. UDP-N-acetyl-D-glucosamine 2-epimerase (Hydrolysis) (UAG2EMA), EC 3.2.1.183, 5.1.3.14, 5.1.3.7
   H2O + UDP-N-acetyl-alpha-D-glucosamine(2-) <-> N-acetyl-D-mannosamine + H+ + UDP  (cytoplasm)
   Genes: 862514.3.peg.1247
   KEGG R00414; MetaNetX MNXR105025

8. UDP-N-Acetylglucosamine Diphosphorylase (UAGDP), EC 2.7.7.23
   N-Acetyl-D-glucosamine 1-phosphate + H+ + UTP -> Diphosphate + UDP-N-acetyl-alpha-D-glucosamine(2-)  (cytoplasm)
   Genes: 862514.3.1818_5_4.peg
   MetaNetX MNXR105033

9. UDP-N-acetylglucosamine 2-epimerase (UAG2E), EC 5.1.3.14
   UDP-N-acetyl-alpha-D-glucosamine(2-) <-> UDP-N-acetyl-D-mannosamine  (cytoplasm)
   Genes: 862514.3.peg.1247
   MetaNetX MNXR55976

10. beta-1,4-N-acetylmannosaminyltransferase (UACMAMAT), EC 2.4.1.187
   UDP-N-acetyl-D-mannosamine + Undecaprenyl diphospho N-acetyl-glucosamine <-> N-Acetyl-beta-D-mannosaminyl-1,4-N-acetyl-D- glucosaminyldiphosphoundecaprenol + H+ + UDP  (cytoplasm)
   Genes: 862514.3.peg.1243 or 862514.3.peg.963
   MetaNetX MNXR71097

11. UDP-N-Acetylglucosamine 4-Epimerase (UAG4E), EC 5.1.3.7
   UDP-N-acetyl-alpha-D-glucosamine(2-) <-> UDP-N-acetyl-D-galactosamine(2-)  (cytoplasm)
   Genes: 862514.3.peg.102 or 862514.3.peg.905
   MetaNetX MNXR55978

12. UDP-N-acetylglucosamine 1-carboxyvinyltransferase (EC 2.5.1.7) (UAGCVT_r)
   Phosphoenolpyruvate + UDP-N-acetyl-alpha-D-glucosamine(2-) <-> phosphate + UDP-N-acetyl-3-O-(1-carboxyvinyl)-D-glucosamine  (cytoplasm)
   Genes: 862514.3.peg.999
   MetaNetX MNXR55980

13. UDPgalactopyranose mutase (UDPGALM), EC 5.4.99.9
   UDP-D-galactose(2-) -> UDP-D-galacto-1,4-furanose  (cytoplasm)
   Genes: 862514.3.peg.1546
   MetaNetX MNXR55999

Genes: 862514.3.peg.1580, 862514.3.peg.34, 862514.3.peg.1196, 862514.3.peg.965, 862514.3.peg.30, 862514.3.peg.31, 862514.3.peg.77, 862514.3.peg.1780, 862514.3.1632.peg, 862514.3.peg.1243, 862514.3.peg.963, 862514.3.peg.1247, 862514.3.peg.102, 862514.3.peg.905, 862514.3.peg.999, 862514.3.1818_5_4.peg, 862514.3.peg.1546